De Novo Triacylglycerol Biosynthesis TG(15:0/18:4(6Z,9Z,12Z,15Z)/20:4(5Z,8Z,11Z,14Z)) (SMP0088969, PW089988)

Organism: Rattus norvegicus
Category: Metabolic

Summary:
A triglyceride (TG, triacylglycerol, TAG, or triacylglyceride) is an ester derived from glycerol and three fatty acids. Triglycerides are the main constituents of body fat in humans and other animals, as well as vegetable fat. They are also present in the blood to enable the bidirectional transference of adipose fat and blood glucose from the liver, and are a major component of human skin oils (Wikipedia). De novo biosynthesis of triglycerides is also known as the phosphatidic acid pathway, and it is mainly associated with the liver and adipose tissue. All membrane-localized enzymes are coloured dark green in the image. First, dihydroxyacetone phosphate (or glycerone phosphate) from glycolysis is used by the cytosolic enzyme glycerol-3-phosphate dehydrogenase [NAD(+)] to synthesize sn-glycerol 3-phosphate. Second, the mitochondrial outer membrane enzyme glycerol-3-phosphate acyltransferase esterifies an acyl-group to the sn-1 position of sn-glycerol 3-phosphate to form 1-acyl-sn-glycerol 3-phosphate (lysophosphatidic acid or LPA). The next three steps are localized to the endoplasmic reticulum membrane. The enzyme 1-acyl-sn-glycerol-3-phosphate acyltransferase converts LPA into phosphatidic acid (1,2-diacyl-sn-glycerol 3-phosphate) by esterifying an acyl-group to the sn-2 position of the glycerol backbone. Next, magnesium-dependent phosphatidate phosphatase catalyzes the conversion of phosphatidic acid into diacylglycerol. Last, the enzyme diacylglycerol O-acyltransferase synthesizes triacylglycerol from diacylglycerol and a fatty acyl-CoA.

Reactions:
1. NADH + Dihydroxyacetone phosphate + Hydrogen Ion => NAD + Glycerol 3-phosphate; catalysed by Glycerol-3-phosphate dehydrogenase [NAD(+)], cytoplasmic (Gpd1l)
2. Pentadecanoyl-CoA + Glycerol 3-phosphate => Coenzyme A + LPA(15:0/0:0); catalysed by Glycerol-3-phosphate acyltransferase 2, mitochondrial (Gpat2)
3. Transport: LPA(15:0/0:0) [Mitochondrial Outer Membrane] => LPA(15:0/0:0) [Endoplasmic Reticulum Membrane]
4. LPA(15:0/0:0) + Stearidonoyl-CoA => Coenzyme A + PA(15:0/18:4(6Z,9Z,12Z,15Z)); catalysed by 1-acylglycerol-3-phosphate O-acyltransferase 1
5. Water + PA(15:0/18:4(6Z,9Z,12Z,15Z)) => DG(15:0/18:4(6Z,9Z,12Z,15Z)/0:0) + Phosphate; catalysed by Lipin 2
6. Arachidonyl-CoA + DG(15:0/18:4(6Z,9Z,12Z,15Z)/0:0) => Coenzyme A + TG(15:0/18:4(6Z,9Z,12Z,15Z)/20:4(5Z,8Z,11Z,14Z)); catalysed by Diacylglycerol O-acyltransferase (Dgat1)

Linked pathways:
Glycolysis via Dihydroxyacetone phosphate

Proteins:
Glycerol-3-phosphate dehydrogenase [NAD(+)] (Gpd1l, D3ZAP9); Glycerol-3-phosphate acyltransferase 2, mitochondrial (Gpat2, D3ZI76); 1-acylglycerol-3-phosphate O-acyltransferase 1; Lipin 2; Diacylglycerol O-acyltransferase 1 (Dgat1, Q9ERM3)

Metabolites:
Arachidonyl-CoA; Coenzyme A; DG(15:0/18:4(6Z,9Z,12Z,15Z)/0:0); Dihydroxyacetone phosphate; Glycerol 3-phosphate; Hydrogen Ion; LPA(15:0/0:0); NAD; NADH; PA(15:0/18:4(6Z,9Z,12Z,15Z)); Pentadecanoyl-CoA; Phosphate; Stearidonoyl-CoA; TG(15:0/18:4(6Z,9Z,12Z,15Z)/20:4(5Z,8Z,11Z,14Z)); Water